Starch and sucrose metabolism in Lactiplantibacillus plantarum ZJ316
Subsystem of 1284663.3 (emmamglass/PATHGENN), a genome-scale metabolic model of Lactiplantibacillus plantarum ZJ316. It holds 17 reactions and 33 genes.
The model file names no subsystems; reactions are grouped by the subsystem or pathway that their identifiers have in BiGG, VMH, KEGG or MetaCyc, so a group may be only a fragment of its pathway.
The model names genes by KEGG entries, such as cpat:CLPA_c29830. These are probably homologs, not this organism's own genes.

- Sucrose + Protein N-pros-phosphohistidine <=> 6-Phosphosucrose + Protein histidine in the cytosol. R06212 (EC 2.7.1.69), encoded by cpat:CLPA_c29830 or lpt:zj316_0392 or lpt:zj316_3052 or sele:ADJ74_00890.
- H2O + 6-Phosphosucrose <=> D-glucose-6-phosphate + D-Fructose in the cytosol. Beta-Fructofuranosidase (EC 3.2.1.26), encoded by lpj:JDM1_0176.
- TRHL + Protein N-pros-phosphohistidine <=> Trehalose 6-phosphate + Protein histidine in the cytosol. rxn11965 (EC 2.7.1.69), encoded by sagq:EP23_03045 or vim:GWK91_10035 or lpl:lp_3008 or pdm:ADU72_1251 or lpt:zj316_0927 or vne:CFK40_20060.
- H2O + Trehalose 6-phosphate <=> ALPHA-D-GLUCOSE + 6-O-phosphonato-alpha-D-glucopyranose in the cytosol. Alpha,Alpha-Trehalose-6-Phosphate Phosphoglucohydrolase (EC 3.2.1.122), encoded by lpt:zj316_0462.
- Brachiose + H2O <=> beta-D-Glucose + ALPHA-D-GLUCOSE in the cytosol. Isomaltose 6-alpha-D-glucanohydrolase (EC 3.2.1.10), encoded by lpt:zj316_0398 or lpt:zj316_0395.
- CELB + H2O <=> 2 beta-D-Glucose in the cytosol. Cellobiose Glucohydrolase (EC 3.2.1.21), encoded by noa:BKM31_32915 or now:GBF35_11770.
- H2O + Maltose <=> 2 ALPHA-D-GLUCOSE in the cytosol. maltose glucohydrolase (EC 3.2.1.20), encoded by lpt:zj316_0149 or egv:EGCR1_04345 or lpt:zj316_0377 or lpl:lp_3220.
- H2O + Sucrose <=> FRUCTOSE + ALPHA-D-GLUCOSE in the cytosol. R06088 (EC 3.2.1.20, 3.2.1.26, 3.2.1.48), encoded by lpt:zj316_0149 or egv:EGCR1_04345 or lpt:zj316_0377 or lpj:JDM1_0176 or lpl:lp_3220.
- beta-D-Glucose 1-phosphate + ALPHA-D-GLUCOSE => Phosphate + Maltose in the cytosol. Maltose:phosphate 1-beta-D-glucosyltransferase (EC 2.4.1.8), encoded by lpt:zj316_1722 or lpt:zj316_0384.
- Maltose + Protein N-pros-phosphohistidine <=> maltose-6-phosphate + Protein histidine in the cytosol. Protein-N(pai)-phosphohistidine:sugar N(pai)-phosphotransferase (EC 2.7.1.69), encoded by sagq:EP23_03045 or lpl:lp_3008 or pdm:ADU72_1251 or lpt:zj316_0927.
- beta-D-Glucose 1-phosphate + ALPHA-D-GLUCOSE => Phosphate + TRHL in the cytosol. Alpha,Alpha-Trehalose:Orthophosphate Beta-D-Glucosyltransferase (EC 2.4.1.64), encoded by lpt:zj316_0146.
- H2O + TRHL <=> 2 D-Glucose in the cytosol. Alpha,Alpha-Trehalase (Vacuolar) (EC 3.2.1.28), encoded by nwr:E3U44_10890.
- D-Glucoside + H2O <=> ROH + D-Glucose in the cytosol. D-Glucoside glucohydrolase (EC 3.2.1.21), encoded by noa:BKM31_32915 or now:GBF35_11770.
- ATP + FRUCTOSE <=> ADP + H+ + 6-O-phosphonato-beta-D-fructofuranose in the cytosol. Hexokinase (EC 2.7.1.1, 2.7.1.4), encoded by lpj:JDM1_2592 or lpl:lp_0184.
- Amylose + Glucose-1-phosphate <=> Phosphate + Starch in the cytosol. 1,4-alpha-D-Glucan:orthophosphate alpha-D-glucosyltransferase (EC 2.4.1.1), encoded by lpl:lp_0024 or theu:HPC62_18380.
- beta-D-Glucose 1-phosphate <=> beta-D-Glucose 6-phosphate in the cytosol. beta-D-Glucose 1-phosphate 1,6-phosphomutase (EC 5.4.2.6), encoded by lpt:zj316_0252 or cbei:LF65_01915 or lpz:Lp16_0066.
- ATP + Glucose-1-phosphate => ADPglucose + PPi in the cytosol. Adenosine Diphosphate Glucose Pyrophosphorylase (EC 2.7.7.27), encoded by lpl:lp_0022 or lpl:lp_0021.

Genes: sagq:EP23_03045, vim:GWK91_10035, lpl:lp_3008, pdm:ADU72_1251, lpt:zj316_0927, vne:CFK40_20060, nwr:E3U44_10890, cpat:CLPA_c29830, lpt:zj316_0392, lpt:zj316_3052, sele:ADJ74_00890, lpl:lp_0024, theu:HPC62_18380, lpt:zj316_0252, cbei:LF65_01915, lpz:Lp16_0066, lpt:zj316_0462, lpl:lp_0022, lpl:lp_0021, noa:BKM31_32915, now:GBF35_11770, lpt:zj316_0398, lpt:zj316_0395, lpt:zj316_0149, egv:EGCR1_04345, lpt:zj316_0377, lpl:lp_3220, lpj:JDM1_0176, lpj:JDM1_2592, lpl:lp_0184, lpt:zj316_1722, lpt:zj316_0384, lpt:zj316_0146